Cardiolipin Biosynthesis CL(i-13:0/i-13:0/21:0/i-24:0) (SMP0496235)

Organism: Mus musculus
Category: Metabolite Pathway / Metabolic

Summary:
Cardiolipin (CL) is an important component of the inner mitochondrial membrane where it constitutes about 20% of the total lipid composition. It is essential for the optimal function of numerous enzymes that are involved in mitochondrial energy metabolism (Wikipedia). Cardiolipin biosynthesis occurs mainly in the mitochondria, but there also exists an alternative synthesis route for CDP-diacylglycerol that takes place in the endoplasmic reticulum. This second route may supplement this pathway. All membrane-localized enzymes are coloured dark green in the image. First, dihydroxyacetone phosphate (or glycerone phosphate) from glycolysis is used by the cytosolic enzyme glycerol-3-phosphate dehydrogenase [NAD(+)] to synthesize sn-glycerol 3-phosphate. Second, the mitochondrial outer membrane enzyme glycerol-3-phosphate acyltransferase esterifies an acyl-group to the sn-1 position of sn-glycerol 3-phosphate to form 1-acyl-sn-glycerol 3-phosphate (lysophosphatidic acid or LPA). Third, the enzyme 1-acyl-sn-glycerol-3-phosphate acyltransferase converts LPA into phosphatidic acid (PA or 1,2-diacyl-sn-glycerol 3-phosphate) by esterifying an acyl-group to the sn-2 position of the glycerol backbone. PA is then transferred to the inner mitochondrial membrane to continue cardiolipin synthesis. Fourth, magnesium-dependent phosphatidate cytidylyltransferase catalyzes the conversion of PA into CDP-diacylglycerol. Fifth, CDP-diacylglycerol--glycerol-3-phosphate 3-phosphatidyltransferase synthesizes phosphatidylglycerophosphate (PGP). Sixth, phosphatidylglycerophosphatase and protein-tyrosine phosphatase dephosphorylates PGP to form phosphatidylglycerol (PG). Last, cardiolipin synthase catalyzes the synthesis of cardiolipin by transferring a phosphatidyl group from a second CDP-diacylglycerol to PG. It requires a divalent metal cation cofactor.

Reactions among these elements:
1. Dihydroxyacetone phosphate + NADH => Glycerol 3-phosphate + NAD; enzyme: Glycerol-3-phosphate dehydrogenase [NAD(+)], cytoplasmic (Gpd1)
2. Isotridecanoyl-CoA + Glycerol 3-phosphate => Coenzyme A + LysoPA(i-13:0/0:0); enzyme: Glycerol-3-phosphate acyltransferase
3. LysoPA(i-13:0/0:0) + Isotridecanoyl-CoA => PA(i-13:0/i-13:0) + Coenzyme A; enzyme: 1-Acyl-sn-glycerol-3-phosphate acyltransferase epsilon
4. Cytidine triphosphate + PA(i-13:0/i-13:0) => Pyrophosphate + CDP-DG(i-13:0/i-13:0); enzyme: Phosphatidate cytidylyltransferase 2
5. CDP-DG(i-13:0/i-13:0) + Glycerol 3-phosphate => PGP(i-13:0/i-13:0) + Cytidine monophosphate; enzyme: CDP-diacylglycerol--glycerol-3-phosphate 3-phosphatidyltransferase, mitochondrial

Proteins:
Glycerol-3-phosphate dehydrogenase [NAD(+)], cytoplasmic (Gpd1, P13707); Glycerol-3-phosphate dehydrogenase [NAD(+)], cytoplasmic (Gpd1, Q5DTS5); 1-Acyl-sn-glycerol-3-phosphate acyltransferase epsilon (Agpat5, Q9D1E8); 1-acyl-sn-glycerol-3-phosphate acyltransferase epsilon (Agpat5, Q8CGN6); Phosphatidate cytidylyltransferase 2 (Cds2, Q99L43); Phosphatidate cytidylyltransferase 2 (Cds2, Q6NSU1); CDP-diacylglycerol--glycerol-3-phosphate 3-phosphatidyltransferase, mitochondrial (Pgs1, Q8BHF7); CDP-diacylglycerol--glycerol-3-phosphate 3-phosphatidyltransferase, mitochondrial (Pgs1, Q8R4R7); Phosphatidylglycerophosphatase and protein-tyrosine phosphatase 1 (Ptpmt1, Q66GT5); Phosphatidylglycerophosphatase and protein-tyrosine phosphatase 1 (Ptpmt1, Q9D622); Glycerol-3-phosphate acyltransferase; Cardiolipin synthase

Genes in the diagram:
Gpam, Crls1

Metabolites:
CDP-DG(i-13:0/i-13:0); Coenzyme A; Cytidine monophosphate; Cytidine triphosphate; Dihydroxyacetone phosphate; Glycerol 3-phosphate; Hydrogen Ion; Isotridecanoyl-CoA; LysoPA(i-13:0/0:0); NAD; NADH; PA(i-13:0/i-13:0); PG(16:0/16:0); PGP(i-13:0/i-13:0); Phosphate; Pyrophosphate; Water

References:
PMID 3027100, PMID 3755721, PMID 3015943, PMID 1721057, PMID 16682971, PMID 16141072